Path2Models BMID000000140438: Cyanoamino acid metabolism
Organism: Paenibacillus polymyxa (strain SC2)
8 reactions and 24 genes.
The model assigns no subsystems; reactions are grouped by the KEGG pathway of their KEGG reaction, so a group may be only a fragment of its pathway. Arrows are two-way because the pipeline did not curate directions.

reaction | equation | compartment | EC | gene rule | PMID
MNXR2619_i: 5,10-Methylenetetrahydrofolate:glycine hydroxymethyltransferase | (6R)-5,10-methylenetetrahydrofolate + H2O + glycine <=> L-serine + (6S)-5,6,7,8-tetrahydrofolate | intracellular | 2.1.2.1 | PPSC2_c4970 or PPSC2_c4048 or MetaCyc_GBY1_2384_MONOMER or MetaCyc_GBY1_5120_MONOMER | -
MNXR22682_i: RXN-5341.c | H2O + linamarin <=> beta-D-glucose + 2-hydroxy-2-methylpropanenitrile | intracellular | 3.2.1.21 | PPSC2_c0360 or PPSC2_c0976 or PPSC2_c1141 or PPSC2_c4592 or PPSC2_c5075 or MetaCyc_GBY1_1216_MONOMER or MetaCyc_GBY1_4289_MONOMER or MetaCyc_GBY1_4398_MONOMER or MetaCyc_GBY1_4568_MONOMER or MetaCyc_GBY1_4722_MONOMER or MetaCyc_GBY1_5395_MONOMER | -
MNXR23958_i: RXN-9674.c | beta-D-glucose + (2R)-2-hydroxy-2-methylbutanenitrile <=> lotaustralin + H2O | intracellular | 3.2.1.21 | PPSC2_c0360 or PPSC2_c0976 or PPSC2_c1141 or PPSC2_c4592 or PPSC2_c5075 or MetaCyc_GBY1_1216_MONOMER or MetaCyc_GBY1_4289_MONOMER or MetaCyc_GBY1_4398_MONOMER or MetaCyc_GBY1_4568_MONOMER or MetaCyc_GBY1_4722_MONOMER or MetaCyc_GBY1_5395_MONOMER | -
MNXR12066_i: RXN-9588.c | H2O + dhurrin <=> beta-D-glucose + (S)-4-hydroxymandelonitrile | intracellular | 3.2.1.-, 3.2.1.21 | PPSC2_c0360 or PPSC2_c0976 or PPSC2_c1141 or PPSC2_c4592 or PPSC2_c5075 | -
MNXR8496_i: amygdalin beta-glucosidase | H2O + (R)-amygdalin <=> (R)-prunasin + D-glucopyranose | intracellular | 3.2.1.117, 3.2.1.21 | PPSC2_c0360 or PPSC2_c0976 or PPSC2_c1141 or PPSC2_c4592 or PPSC2_c5075 | -
MNXR8497_i: (R)-Prunasin beta-D-glucohydrolase | H2O + (R)-prunasin <=> mandelonitrile + D-glucopyranose | intracellular | 3.2.1.118, 3.2.1.21 | PPSC2_c0360 or PPSC2_c0976 or PPSC2_c1141 or PPSC2_c4592 or PPSC2_c5075 | -
MNXR842_i: L-Asparagine amidohydrolase | NH4(+) + L-aspartate(1-) <=> L-asparagine zwitterion + H2O | intracellular | 3.5.1.1, 3.5.1.38, 3.5.5.4 | PPSC2_c0844 or PPSC2_c5262 or PPSC2_c0234 or PPSC2_c1243 or PPSC2_c4223 or MetaCyc_GBY1_919_MONOMER | -
MNXR844_i: L-aspartate:ammonia ligase (AMP-forming) | H(+) + diphosphate(3-) + AMP + L-asparagine zwitterion <=> NH4(+) + ATP + L-aspartate(1-) | intracellular | 6.3.1.1, 6.3.5.4 | PPSC2_c0234 or PPSC2_c0844 or PPSC2_c1243 or PPSC2_c4223 or PPSC2_c5262 or MetaCyc_GBY1_255_MONOMER or MetaCyc_GBY1_1318_MONOMER or MetaCyc_GBY1_4336_MONOMER | -